AGORA2 Escherichia coli P0305260 4: Reactions with no subsystem
Organism: Escherichia coli P0305260 4
38 reactions and 12 genes.

- ADP [cytosol] + 4 H+ [periplasm] + phosphate [cytosol] -> ATP [cytosol] + H2O [cytosol] + 3 H+ [cytosol]. ATP synthase (four protons for one ATP), periplasmatic, no gene assigned.
- 2 H+ [cytosol] + 0.5 O2 [cytosol] + Ubiquinol-8 [cytosol] -> H2O [cytosol] + 2 H+ [periplasm] + Ubiquinone-8 [cytosol]. cytochrome oxidase bd (ubiquinol-8: 2 protons), periplasmatic, no gene assigned.
- Formate [cytosol] + 3 H+ [cytosol] + Ubiquinone-8 [cytosol] -> CO2 [cytosol] + 2 H+ [periplasm] + Ubiquinol-8 [cytosol]. formate dehydrogenase (quinone-8: 2 protons), periplasmatic, no gene assigned.
- Reduced FMN + Isethionic acid + O2 -> FMN + glycolaldehyde + H2O + H+ + Sulfite in the cytosol. FMNH2-dependent monooxygenase (EC 1.14.14.5), encoded by ECP03052604_RS04760.
- Reduced FMN + methanesulfonate + O2 -> formaldehyde + FMN + H2O + H+ + Sulfite in the cytosol. FMNH2-dependent monooxygenase (methanesulfonate) (EC 1.14.14.34, 1.14.14.5, 1.14.14.), encoded by ECP03052604_RS04760.
- ethanesulfonate + Reduced FMN + O2 -> Acetaldehyde + FMN + H2O + H+ + Sulfite in the cytosol. FMNH2-dependent monooxygenase (ethanesulfonate), encoded by ECP03052604_RS04760.
- butanesulfonate + Reduced FMN + O2 -> Butanal + FMN + H2O + H+ + Sulfite in the cytosol. FMNH2-dependent monooxygenase (butanesulfonate) (EC 1.14.14.5), encoded by ECP03052604_RS04760.
- Reduced FMN + hexanesulfonate + O2 -> FMN + H2O + H+ + hexanal + Sulfite in the cytosol. FMN-dependent monooxygenase (hexanesulfonate), encoded by ECP03052604_RS04760.
- Reduced FMN + O2 + sulfoacetate -> FMN + glyoxylate + H2O + H+ + Sulfite in the cytosol. FMNH2-dependent monooxygenase (sulfoacetate), encoded by ECP03052604_RS04760.
- Reduced ferredoxin + NADP+ -> Oxidized ferredoxin + H+ + NADPH in the cytosol. frdo (EC 1.18.1.2), encoded by ECP03052604_RS21095.
- Reduced ferredoxin -> Oxidized ferredoxin + Hydrogen in the cytosol. hydrogen:ferredoxin oxidoreductase (EC 1.12.7.2), no gene assigned.
- Hydrogen [cytosol] + 2 H+ [cytosol] + Ubiquinone-8 [cytosol] -> 2 H+ [periplasm] + Ubiquinol-8 [cytosol]. hydrogenase (ubiquinone-8: 2 protons), periplasmatic, no gene assigned.
- Hydrogen [cytosol] + 2 H+ [cytosol] + Menaquinone 8 [cytosol] -> 2 H+ [periplasm] + Menaquinol 8 [cytosol]. Hydrogenase (menaquinone8: 2 protons), periplasmatic, no gene assigned.
- 4 H+ [cytosol] + Menaquinol 8 [cytosol] + 0.5 O2 [cytosol] -> H2O [cytosol] + 4 H+ [periplasm] + Menaquinone 8 [cytosol]. Cytochrome oxidase, proton pump (Menaquinol), periplasmatic, no gene assigned.
- H+ + Menaquinone 8 + NADH -> Menaquinol 8 + NAD+ in the cytosol. NADH dehydrogenase (menaquinone-8 & 0 protons) (EC 1.6.5.3), encoded by ECP03052604_RS06000.
- 2 H+ [cytosol] + Menaquinol 8 [cytosol] + 0.5 O2 [cytosol] -> H2O [cytosol] + 2 H+ [periplasm] + Menaquinone 8 [cytosol]. cytochrome oxidase bd (menaquinol-8: 2 protons), periplasmatic, no gene assigned.
- 0.0079397 10-Formyltetrahydrofolate + 0.0079397 2-Demethylmenaquinone 8 + 0.0079397 5-Methyltetrahydrofolate + 0.0079397 acyl carrier protein + 0.0018061 Peptidoglycan polymer (n subunits) + 0.0079397 Adenosylcobalamin + 0.26756 L-alanine + 0.0079397 S-Adenosyl-L-methionine + 0.1934 L-arginine + 0.14833 L-asparagine + 0.14833 L-aspartate + 41.2914 ATP + 0.0079397 calcium(2+) + 0.0079397 Chloride + 0.0085871 cardiolipin (tetraoctadecanoyl, n-C18:0) + 0.0085871 cardiolipin (14-methyl-hexadecanoyl, anteiso-C17) + 0.0085871 cardiolipin (15-methyl-hexadecanoyl, iso-C17) + 0.0079397 CoA + 0.0079397 Co2+ + 0.025039 core oligosaccharide lipid A + 0.026124 CTP + 0.0079397 Cu2+ + 0.056954 L-cysteine + 0.013222 dATP + 0.013652 dCTP + 0.013652 dGTP + DNA replication + 0.013222 dTTP + 0.0079397 FAD + 0.0079397 Fe2+ + 0.0079397 Fe3+ + 0.261 L-glutamine + 0.261 L-glutamate + 0.40933 Glycine + 0.0079397 Reduced glutathione + 0.042403 GTP + 41.257 H+ + 0.081948 L-histidine + 0.27043 L-isoleucine + 0.0079397 potassium + 0.02504 KDO(2)-lipid IV(A) with laurate + 0.34746 L-leucine + 0.3237 L-lysine + 0.1135 L-methionine + 0.0079397 magnesium + 0.0079397 Mn2+ + 0.0079397 Menaquinone 8 + 0.0079397 NAD+ + 0.0079397 NADP+ + 0.0085871 phosphatidylethanolamine (dioctadecanoyl, n-C18:0) + 0.0085871 Phosphatidylethanolamine (14-methyl-hexadecanoyl, anteiso-C17) + 0.0085871 Phosphatidylethanolamine (15-methyl-hexadecanoyl, iso-C17) + 0.0085871 Phosphatidylglycerol (dioctadecanoyl, n-C18:0) + 0.0085871 Phosphatidylglycerol (14-methyl-hexadecanoyl, anteiso-C17) + 0.0085871 Phosphatidylglycerol (15-methyl-hexadecanoyl, iso-C17) + 0.17619 L-phenylalanine + 0.0079397 Protoheme + 0.16103 L-proline + Protein biosynthesis + 0.0079397 Putrescine + 0.0079397 Pyridoxal 5-phosphate + 0.0079397 Ubiquinone-8 + 0.0079397 Riboflavin + RNA transcription + 0.21675 L-serine + 0.0079397 Siroheme + 0.0079397 sulfate + 0.0079397 Spermidine + 0.0079397 5,6,7,8-Tetrahydrofolate + 0.0079397 Thiamine diphosphate + 0.18684 L-threonine + 0.054496 L-tryptophan + 0.11104 L-tyrosine + 0.0018061 Undecaprenyl diphosphate + 0.028225 UTP + 0.30772 L-valine + 0.0079397 Zinc -> 0.0072242 Peptidoglycan polymer (n-1 subunits) + 41.257 ADP + 0.0079397 apoprotein + Produced biomass + 0.0079397 Cobinamide + 0.0079397 5,6-Dimethylbenzimidazole + 45.354 H2O + 41.2491 phosphate + 0.18489 Diphosphate in the cytosol. bio1, no gene assigned.
- Dimethyl sulfoxide + Menaquinol 8 -> Dimethyl sulfide + H2O + Menaquinone 8 in the cytosol. Dimethyl sulfoxide reductase (Menaquinol 8) (EC 1.8.5.3), encoded by ECP03052604_RS04560 and ECP03052604_RS04550 and ECP03052604_RS04555.
- Dimethyl sulfoxide [periplasm] + Menaquinol 8 [cytosol] -> Dimethyl sulfide [periplasm] + H2O [periplasm] + Menaquinone 8 [cytosol]. Dimethyl sulfoxide reductase (Menaquinol), periplasmatic, no gene assigned.
- 2 H+ [periplasm] + 3 Menaquinol 8 [cytosol] + Nitrite [periplasm] -> 2 H2O [periplasm] + 3 Menaquinone 8 [cytosol] + Ammonium [periplasm]. Ammonia-forming cytochrome c nitrite reductase, periplasmic (Menaquinol), periplasmatic, no gene assigned.
- 2 H+ [cytosol] + Menaquinol 8 [cytosol] + Nitrate [cytosol] -> H2O [cytosol] + 2 H+ [periplasm] + Menaquinone 8 [cytosol] + Nitrite [cytosol]. Nitrate reductase (Menaquinol-8), periplasmatic, no gene assigned.
- 5 H+ + 3 NADH + Nitrite -> 2 H2O + 3 NAD+ + Ammonium in the cytosol. nitrite Reductase (NADH) (EC 1.7.1.15), encoded by 1116193.3.3516_49.peg.
- 5 H+ + 3 NADPH + Nitrite -> 2 H2O + 3 NADP+ + Ammonium in the cytosol. Nitrite reductase (NADP) (EC 1.7.1.4), encoded by 1116193.3.3516_49.peg.
- 6 Ferricytochrome c + 2 H2O + Ammonium <-> 6 Ferrocytochrome C + 8 H+ + Nitrite in the cytosol. Cytochrome c nitrite reductase (EC 1.7.2.2), encoded by ECP03052604_RS21940.
- Menaquinol 8 [cytosol] + Nitrate [periplasm] -> H2O [periplasm] + Menaquinone 8 [cytosol] + Nitrite [periplasm]. Respiratory nitrate reductase, periplasmic (Menaquinol), periplasmatic, no gene assigned.
- 2 H+ [periplasm] + Nitrite [periplasm] + 3 Ubiquinol-8 [cytosol] -> 2 H2O [periplasm] + Ammonium [periplasm] + 3 Ubiquinone-8 [cytosol]. Ammonia-forming cytochrome c nitrite reductase, periplasmic (Ubiquinol), periplasmatic, no gene assigned.
- H+ + Menaquinol 8 + Trimethylamine N-oxide -> H2O + Menaquinone 8 + trimethylamine in the cytosol. Trimethylamine N-oxide reductase (menaquinol 8) (EC 1.6.6.9), encoded by ECP03052604_RS04555 and ECP03052604_RS04560 and ECP03052604_RS04550.
- H+ [periplasm] + Menaquinol 8 [cytosol] + Trimethylamine N-oxide [periplasm] -> H2O [periplasm] + Menaquinone 8 [cytosol] + trimethylamine [periplasm]. Trimethylamine N-oxide reductase menaquinol 8 (extracellular) irreversible, periplasmatic, no gene assigned.
- 2-Demethylmenaquinol 8 [cytosol] + H+ [periplasm] + Trimethylamine N-oxide [periplasm] <-> 2-Demethylmenaquinone 8 [cytosol] + H2O [periplasm] + trimethylamine [periplasm]. Trimethylamine N-oxide reductase demethylmenaquinol 8 (extracellular), periplasmatic, no gene assigned.
- 2-Demethylmenaquinone 8 + Hydrogen -> 2-Demethylmenaquinol 8 in the cytosol. Hydrogenase (Demethylmenaquinone-8: 2 protons) (EC 1.12.99.6), encoded by (ECP03052604_RS04955 or ECP03052604_RS15915) and (ECP03052604_RS15900 or ECP03052604_RS04960).
- 2-Demethylmenaquinol 8 + Dimethyl sulfoxide -> 2-Demethylmenaquinone 8 + Dimethyl sulfide + H2O in the cytosol. Dimethyl sulfoxide reductase (Demethylmenaquinol 8) (EC 1.8.5.3), encoded by ECP03052604_RS04555 and ECP03052604_RS04560 and ECP03052604_RS04550.
- 2-Demethylmenaquinone 8 + H+ + NADH -> 2-Demethylmenaquinol 8 + NAD+ in the cytosol. NADH dehydrogenase (demethylmenaquinone-8 & 0 protons) (EC 1.6.5.3), encoded by ECP03052604_RS06000.
- 2-Demethylmenaquinol 8 [cytosol] + Dimethyl sulfoxide [periplasm] -> 2-Demethylmenaquinone 8 [cytosol] + Dimethyl sulfide [periplasm] + H2O [periplasm]. Dimethyl sulfoxide reductase (2-demethylmenaquinone), periplasmatic, no gene assigned.
- 2-Demethylmenaquinol 8 + H+ + Trimethylamine N-oxide -> 2-Demethylmenaquinone 8 + H2O + trimethylamine in the cytosol. Trimethylamine N-oxide reductase (demethylmenaquinol 8) (EC 1.6.6.9), encoded by ECP03052604_RS04555 and ECP03052604_RS04560 and ECP03052604_RS04550.
- H+ + NADH + Ubiquinone-8 -> NAD+ + Ubiquinol-8 in the cytosol. NADH dehydrogenase (ubiquinone-8 ) (EC 1.6.5.3), encoded by ECP03052604_RS06000.
- 4.5 H+ [cytosol] + NADH [cytosol] + Ubiquinone-8 [cytosol] -> 3.5 H+ [periplasm] + NAD+ [cytosol] + Ubiquinol-8 [cytosol]. NADH dehydrogenase (ubiquinone-8 & 3.5 protons), periplasmatic, no gene assigned.
- 2 H+ [cytosol] + Nitrate [cytosol] + Ubiquinol-8 [cytosol] -> H2O [cytosol] + 2 H+ [periplasm] + Nitrite [cytosol] + Ubiquinone-8 [cytosol]. Nitrate reductase (Ubiquinol-8), periplasmatic, no gene assigned.
- Nitrate [periplasm] + Ubiquinol-8 [cytosol] -> H2O [periplasm] + Nitrite [periplasm] + Ubiquinone-8 [cytosol]. Respiratory nitrate reductase, periplasmic (Ubiquinol), periplasmatic, no gene assigned.